Pyrimidine metabolism in Gardnerella vaginalis
Subsystem of 2702.110 (emmamglass/Gardnerella_Pangenome), a genome-scale metabolic model of Gardnerella vaginalis. It holds 40 reactions and 54 genes.
The model file names no subsystems; reactions are grouped by the subsystem or pathway that their identifiers have in BiGG, VMH, KEGG or MetaCyc, so a group may be only a fragment of its pathway.
Identifiers like ske:Sked_19860 are KEGG genes, often of other species, which seem to stand in for this genome's matching genes.

1. Cytidylate Kinase (rxn27766_c), EC 2.7.4.14, 2.7.4.25
   CMP + ATP + H+ <=> CDP + ADP  (cytosol)
   Genes: ske:Sked_19860

2. 2'-Deoxycytidine diphosphate:oxidized-thioredoxin 2'-oxidoreductase (rxn30430_c), EC 1.17.4.1
   CDP + trdrd <=> H2O + dCDP + trdox  (cytosol)
   Genes: mev:Metev_0772 or gvg:HMPREF0421_21333 or gvh:HMPREF9231_0189

3. Cytidylate Kinase (rxn28376_c), EC 2.7.4.14, 2.7.4.25
   dCMP + ATP + H+ <=> dCDP + ADP  (cytosol)
   Genes: ske:Sked_19860

4. Thioredoxin Reductase (Nadph) (rxn32758_c), EC 1.6.4.5, 1.8.1.9
   trdox + NADPH + H+ <=> trdrd + NADP  (cytosol)
   Genes: tsm:ASU32_13775 or tvo:TVG1183005 or cmr:Cycma_1744 or gvg:HMPREF0421_20118

5. 2'-Deoxyuridine 5'-diphosphate:oxidized-thioredoxin (rxn30431_c), EC 1.17.4.1
   UDP + trdrd <=> dUDP + H2O + trdox  (cytosol)
   Genes: mev:Metev_0772 or gvg:HMPREF0421_21333 or gvh:HMPREF9231_0189

6. ATP:dUMP phosphotransferase (rxn30447_c), EC 2.7.4.4, 2.7.4.9
   ATP + H+ + dUMP <=> ADP + dUDP  (cytosol)
   Genes: gvg:HMPREF0421_20269 or gvh:HMPREF9231_1283

7. UTP:RNA uridylyltransferase (rxn05848_c), EC 2.7.7.48, 2.7.7.52, 2.7.7.6
   PPi => UTP  (cytosol)
   Genes: gvg:HMPREF0421_21209 or gvg:HMPREF0421_21208 or gvg:HMPREF0421_21258 or gvh:HMPREF9231_0803

8. CTP aminohydrolase (rxn00407_c), EC 3.5.4.13
   H2O + CTP + H+ <=> NH3 + UTP  (cytosol)
   Genes: gvg:HMPREF0421_20194

9. CTP synthase (rxn33242_c), EC 6.3.4.2
   H2O + ATP + L-Glutamine + UTP => ADP + Phosphate + L-Glutamate + CTP + 2 H+  (cytosol)
   Genes: gvg:HMPREF0421_21084

10. Utp:Ammonia Ligase (Adp-Forming) (rxn32058_c), EC 6.3.4.2
   ATP + NH3 + UTP => ADP + Phosphate + CTP + 2 H+  (cytosol)
   Genes: gvg:HMPREF0421_21084

11. Ctp:Rna Cytidylyltransferase (Dna-Directed) (rxn05847_c), EC 2.7.7.48, 2.7.7.6
   PPi => CTP  (cytosol)
   Genes: gvg:HMPREF0421_21209 or gvg:HMPREF0421_21208 or gvg:HMPREF0421_21258 or gvh:HMPREF9231_0803

12. OPRT (rxn38243_c), EC 2.4.2.10
   Orotidylic acid + PPi + H+ <=> PRPP + Orotate  (cytosol)
   Genes: bla:BLA_0674 or gvh:HMPREF9231_0811

13. UMP diphosphorylase (rxn29942_c), EC 2.4.2.9
   Uracil + PRPP => PPi + H+ + UMP  (cytosol)
   Genes: gvg:HMPREF0421_20089

14. Ump Kinase (rxn32095_c), EC 2.7.4.14, 2.7.4.22, 2.7.4.4
   UMP + ATP + H+ <=> UDP + ADP  (cytosol)
   Genes: ske:Sked_19860 or gvg:HMPREF0421_20809

15. Rxnqt-4150 (rxn31059_c), EC 3.1.3.5
   H2O + UMP => Phosphate + Uridine  (cytosol)
   Genes: bih:BIP78_1623

16. Uridine:Phosphate Alpha-D-Ribosyltransferase (rxn01366_c), EC 2.4.2.2, 2.4.2.3
   Uridine + Phosphate <=> Uracil + Ribose 1-phosphate  (cytosol)
   Genes: psyt:DSAG12_03462

17. deoxyuridine:orthophosphate 2-deoxy-D-ribosyltransferase (rxn01799_c), EC 2.4.2.1, 2.4.2.23, 2.4.2.3
   Deoxyuridine + Phosphate <=> Uracil + deoxyribose-1-phosphate  (cytosol)
   Genes: psyt:DSAG12_03462

18. Cytidine Deaminase (rxn33463_c), EC 3.5.4.5
   H2O + H+ + Cytidine <=> NH3 + Uridine  (cytosol)
   Genes: gva:HMPREF0424_0498

19. (S)-dihydroorotate:quinone oxidoreductase (rxn31423_c), EC 1.3.5.2
   S-Dihydroorotate + Chinone <=> Quinol + Orotate  (cytosol)
   Genes: gvh:HMPREF9231_1161

20. (S)-Dihydroorotate:Nad+ Oxidoreductase (rxn01361_c), EC 1.3.1.14, 1.3.3.2
   NAD + S-Dihydroorotate <=> NADH + H+ + Orotate  (cytosol)
   Genes: gvg:HMPREF0421_20752

21. Deoxycytidine Triphosphate:Dna Deoxynucleotidyltransferase (Dna-Directed) (rxn05818_c), EC 2.7.7.7
   PPi => dCTP  (cytosol)
   Genes: hho:HydHO_0530 or rto:RTO_01860 or gvg:HMPREF0421_20044 or gvh:HMPREF9231_0002 or sti:Sthe_0940 or gvh:HMPREF9231_0991 or gvh:HMPREF9231_1282 or hcv:FTV88_1571 or gvg:HMPREF0421_20519 or gvg:HMPREF0421_21184 or gvh:HMPREF9231_0826 or acg:AWM71_02820 or sphd:HY78_02190

22. Dctp Deaminase (rxn32567_c), EC 3.5.4.13
   H2O + H+ + dCTP <=> NH3 + dUTP  (cytosol)
   Genes: gvg:HMPREF0421_20194

23. Dutp Pyrophosphatase (rxn32257_c), EC 3.6.1.19, 3.6.1.23
   dUTP + H2O => dUMP + PPi + 2 H+  (cytosol)
   Genes: hadh:FRZ61_49710 or cst:CLOST_0588 or gvg:HMPREF0421_20624 or gvh:HMPREF9231_1158

24. 5,10-Methylenetetrahydrofolate:dUMP C-methyltransferase (rxn32556_c), EC 2.1.1.45
   5-10-Methylenetetrahydrofolate + dUMP => dTMP + Dihydrofolate  (cytosol)
   Genes: gvg:HMPREF0421_20547

25. 5'-nucleotidase (dTMP) (rxn29955_c), EC 3.1.3.35, 3.1.3.5
   H2O + dTMP => Thymidine + Phosphate  (cytosol)
   Genes: bih:BIP78_1623

26. Thymidylate Kinase (rxn33672_c), EC 2.7.4.12, 2.7.4.13, 2.7.4.9
   ATP + H+ + dTMP <=> dTDP + ADP  (cytosol)
   Genes: gvg:HMPREF0421_20269 or gvh:HMPREF9231_1283

27. 5'-Nucleotidase (Dump) (rxn29956_c), EC 3.1.3.5
   H2O + dUMP => Phosphate + Deoxyuridine  (cytosol)
   Genes: bih:BIP78_1623

28. Deoxycytidine aminohydrolase (rxn01800_c), EC 3.5.4.14, 3.5.4.5
   H2O + H+ + Deoxycytidine <=> NH3 + Deoxyuridine  (cytosol)
   Genes: gva:HMPREF0424_0498

29. Deoxythymidine Triphosphate:Dna Deoxynucleotidyltransferase (Dna-Directed) (rxn05819_c), EC 2.7.7.7
   PPi => TTP  (cytosol)
   Genes: hho:HydHO_0530 or rto:RTO_01860 or gvg:HMPREF0421_20044 or gvh:HMPREF9231_0002 or sti:Sthe_0940 or gvh:HMPREF9231_0991 or gvh:HMPREF9231_1282 or hcv:FTV88_1571 or gvg:HMPREF0421_20519 or gvg:HMPREF0421_21184 or gvh:HMPREF9231_0826 or acg:AWM71_02820 or sphd:HY78_02190

30. 5'-Nucleotidase (Dcmp) (rxn29952_c), EC 3.1.3.-, 3.1.3.5
   H2O + dCMP => Deoxycytidine + Phosphate  (cytosol)
   Genes: bih:BIP78_1623

31. Cytidine-5'-Monophosphate Phosphohydrolase (rxn32982_c), EC 3.1.3.5, 3.1.3.91
   H2O + CMP => Cytidine + Phosphate  (cytosol)
   Genes: bih:BIP78_1623

32. ATP:pseudouridine 5'-phosphotransferase (rxn02375_c), EC 2.7.1.83
   Pseudouridine + ATP <=> Pseudouridine 5'-phosphate + ADP + H+  (cytosol)
   Genes: gvg:HMPREF0421_21148

33. CARBPSYN-RXN (rxn38060_c), EC 6.3.5.5
   H2O + 2 ATP + L-Glutamine + H2CO3 => 2 ADP + Phosphate + L-Glutamate + 2 H+ + Carbamoylphosphate  (cytosol)
   Genes: haxi:HAALTHF_04080n or gvg:HMPREF0421_20757 or gvh:HMPREF9231_0806

34. ASPCARBTRANS-RXN (rxn35448_c), EC 2.1.3.2
   Carbamoylphosphate + L-Aspartate => Phosphate + H+ + N-Carbamoyl-L-aspartate  (cytosol)
   Genes: gvg:HMPREF0421_20748

35. Dihydroorotase (rxn35449_c), EC 3.5.2.3
   N-Carbamoyl-L-aspartate + H+ <=> H2O + S-Dihydroorotate  (cytosol)
   Genes: gvg:HMPREF0421_20749

36. ODCase (rxn38244_c), EC 4.1.1.23
   H+ + Orotidylic acid => CO2 + UMP  (cytosol)
   Genes: gvh:HMPREF9231_0805 or gvg:HMPREF0421_20750

37. Polyribonucleotide:Phosphate Uridylyltransferase (rxn05843_c), EC 2.7.7.8
   Phosphate => UDP  (cytosol)
   Genes: gvg:HMPREF0421_20335

38. Polyribonucleotide:Phosphate Cytidylyltransferase (rxn05845_c), EC 2.7.7.8
   Phosphate => CDP  (cytosol)
   Genes: gvg:HMPREF0421_20335

39. Cytidine-5'-Monophosphate Phosphoribohydrolase (rxn15049_c), EC 3.2.2.10
   H2O + CMP <=> Cytosine + alpha-D-Ribose 5-phosphate  (cytosol)
   Genes: rhh:E0Z06_03595

40. P1,P4-Bis(5'-Uridyl)-Tetraphosphate Uridylohydrolase (rxn00714_c), EC 3.6.1.17
   UppppU + H2O => UTP + H+ + UMP  (cytosol)
   Genes: pas:Pars_2202

Genes: psyt:DSAG12_03462, tsm:ASU32_13775, tvo:TVG1183005, cmr:Cycma_1744, gvg:HMPREF0421_20118, ske:Sked_19860, gvg:HMPREF0421_20809, mev:Metev_0772, gvg:HMPREF0421_21333, gvh:HMPREF9231_0189, gvg:HMPREF0421_21209, gvg:HMPREF0421_21208, gvg:HMPREF0421_21258, gvh:HMPREF9231_0803, bla:BLA_0674, gvh:HMPREF9231_0811, hho:HydHO_0530, rto:RTO_01860, gvg:HMPREF0421_20044, gvh:HMPREF9231_0002, sti:Sthe_0940, gvh:HMPREF9231_0991, gvh:HMPREF9231_1282, hcv:FTV88_1571, gvg:HMPREF0421_20519, gvg:HMPREF0421_21184, gvh:HMPREF9231_0826, acg:AWM71_02820, sphd:HY78_02190, gvh:HMPREF9231_1161, gvg:HMPREF0421_20752, hadh:FRZ61_49710, cst:CLOST_0588, gvg:HMPREF0421_20624, gvh:HMPREF9231_1158, gvg:HMPREF0421_20194, gvg:HMPREF0421_20547, gvg:HMPREF0421_20749, gvg:HMPREF0421_20748, bih:BIP78_1623, gva:HMPREF0424_0498, gvg:HMPREF0421_21148, haxi:HAALTHF_04080n, gvg:HMPREF0421_20757, gvh:HMPREF9231_0806, gvg:HMPREF0421_20269, gvh:HMPREF9231_1283, gvh:HMPREF9231_0805, gvg:HMPREF0421_20750, gvg:HMPREF0421_21084, gvg:HMPREF0421_20335, rhh:E0Z06_03595, gvg:HMPREF0421_20089, pas:Pars_2202